Nicotinate and nicotinamide metabolism in Synechocystis sp. PCC 6803
Subsystem of data_sd07_AG (SysBioInra/RBApy), a genome-scale metabolic model of Synechocystis sp. PCC 6803. It holds 8 reactions and 8 genes.

1. L-aspartate oxidase, EC 1.4.3.16
   O2 + L-Aspartate → H+ + Hydrogen peroxide + Iminoaspartate  (cytosplasm)
   Genes: sll0631

2. quinolinate synthase, EC 2.5.1.72
   Iminoaspartate + Dihydroxyacetone phosphate → 2 H2O + Phosphate + Quinolinate  (cytosplasm)
   Genes: sll0622

3. nicotinate-nucleotide diphosphorylase (carboxylating), EC 2.4.2.19
   2 H+ + 5-Phospho-alpha-D-ribose 1-diphosphate + Quinolinate → CO2 + Diphosphate + Nicotinate D-ribonucleotide  (cytosplasm)
   Genes: slr0936

4. nicotinate-nucleotide adenylyltransferase reversible, EC 2.7.7.18
   ATP + H+ + Nicotinate D-ribonucleotide ⇌ Diphosphate + Deamino-NAD+  (cytosplasm)
   Genes: (slr0787) or (sll1916)

5. NAD transhydrogenase, EC 1.6.1.2
   NAD+ + NADPH → NADH + NADP+  (cytosplasm)
   Genes: slr1239 and slr1434

6. NAD nucleosidase, EC 3.2.2.5
   NAD+ + H2O → H+ + ADPribose + Nicotinamide  (cytosplasm)

7. NMN synthetase, EC 2.4.2.12
   H+ + 5-Phospho-alpha-D-ribose 1-diphosphate + Nicotinamide → Diphosphate + NMN  (cytosplasm)
   Genes: slr0788

8. nicotinamide-nucleotide adenylyltransferase, EC 2.7.7.1
   ATP + H+ + NMN → NAD+ + Diphosphate  (cytosplasm)
   Genes: slr0787

Genes: sll0631, slr1239, slr1434, slr0787, sll1916, slr0936, slr0788, sll0622